Shewanella_sp_NWS_MAG_00001_testmultiplegenomes (TheMEMOLab/SalmonMicrobialGenomeAtlas_SMGA): Pantothenate and CoA biosynthesis
Organism: an organism or community that the file does not name
13 reactions and 10 genes.
The model file names no subsystems; reactions are grouped by the subsystem or pathway that their identifiers have in BiGG, VMH, KEGG or MetaCyc, so a group may be only a fragment of its pathway.

reaction | equation | compartment | EC | gene rule | PMID
Pantoate NADP plus 2 oxidoreductase | NADP+ + pant_R <-> H+ + NADPH + 2-Dehydropantoate | cytosol | 1.1.1.169 | Shewanella_sp._NWS_MAG_00001__testmultiplegenomes.RAST.CDS.1003 | -
5 10 Methylenetetrahydrofolate 3 methyl 2 oxobutanoate hydroxymethyltransferase | H2O + 5,10-Methylenetetrahydrofolate + 3-Methyl-2-oxobutanoate <-> 5,6,7,8-Tetrahydrofolate + 2-Dehydropantoate | cytosol | 2.1.2.11 | Shewanella_sp._NWS_MAG_00001__testmultiplegenomes.RAST.CDS.664 | -
ATP pantothenate 4 phosphotransferase | ATP + Pantetheine -> H+ + ADP + Pantetheine 4'-phosphate | cytosol | 2.7.1.33, 2.7.1.34 | Shewanella_sp._NWS_MAG_00001__testmultiplegenomes.RAST.CDS.732 | -
ATP pantetheine 4 phosphate adenylyltransferase | ATP + Pantetheine 4'-phosphate -> Diphosphate + Dephospho-CoA | cytosol | 2.7.7.3 | Shewanella_sp._NWS_MAG_00001__testmultiplegenomes.RAST.CDS.3083 | -
ATP dephospho CoA 3 phosphotransferase | ATP + Dephospho-CoA -> H+ + ADP + CoA | cytosol | 2.7.1.24 | Shewanella_sp._NWS_MAG_00001__testmultiplegenomes.RAST.CDS.1861 | -
2 3 Dihydroxy 3 methylbutanoate NADP plus oxidoreductase isomerizing | H+ + NADPH + alac_S <-> NADP+ + (R)-2,3-Dihydroxy-3-methylbutanoate | cytosol | 1.1.1.86 | Shewanella_sp._NWS_MAG_00001__testmultiplegenomes.RAST.CDS.2011 | -
2 3 Dihydroxy 3 methylbutanoate hydro lyase | (R)-2,3-Dihydroxy-3-methylbutanoate -> H2O + 3-Methyl-2-oxobutanoate | cytosol | 4.2.1.9 | Shewanella_sp._NWS_MAG_00001__testmultiplegenomes.RAST.CDS.2015 | -
ATP pantothenate 4 phosphotransferase | ATP + pnto_R -> H+ + ADP + D-4'-Phosphopantothenate | cytosol | 2.7.1.33 | Shewanella_sp._NWS_MAG_00001__testmultiplegenomes.RAST.CDS.732 | -
4 Phosphopantothenate L cysteine ligase | CTP + L-Cysteine + D-4'-Phosphopantothenate -> 2 H+ + Diphosphate + CMP + N-((R)-4-Phosphopantothenoyl)-L-cysteine | cytosol | 6.3.2.5 | Shewanella_sp._NWS_MAG_00001__testmultiplegenomes.RAST.CDS.311 | -
N R 4 Phosphopantothenoyl L cysteine carboxy lyase | H+ + N-((R)-4-Phosphopantothenoyl)-L-cysteine -> CO2 + Pantetheine 4'-phosphate | cytosol | 4.1.1.36 | Shewanella_sp._NWS_MAG_00001__testmultiplegenomes.RAST.CDS.311 | -
4 Phosphopantothenate L cysteine ligase | ATP + L-Cysteine + D-4'-Phosphopantothenate -> 2 H+ + Diphosphate + AMP + N-((R)-4-Phosphopantothenoyl)-L-cysteine | cytosol | 6.3.2.5, 6.3.2.51 | Shewanella_sp._NWS_MAG_00001__testmultiplegenomes.RAST.CDS.311 | -
Acyl carrier protein 4 pantetheine phosphohydrolase | H2O + ACP -> 2 H+ + Pantetheine 4'-phosphate + Apoprotein | cytosol | 3.1.4.14 | Shewanella_sp._NWS_MAG_00001__testmultiplegenomes.RAST.CDS.3011 | -
CoA apo acyl carrier protein pantetheinephosphotransferase | CoA + Apoprotein <-> Adenosine 3',5'-bisphosphate + ACP | cytosol | 2.7.8.-, 2.7.8.7 | Shewanella_sp._NWS_MAG_00001__testmultiplegenomes.RAST.CDS.2194 | -

Genes: Shewanella_sp._NWS_MAG_00001__testmultiplegenomes.RAST.CDS.1861, Shewanella_sp._NWS_MAG_00001__testmultiplegenomes.RAST.CDS.2015, Shewanella_sp._NWS_MAG_00001__testmultiplegenomes.RAST.CDS.664, Shewanella_sp._NWS_MAG_00001__testmultiplegenomes.RAST.CDS.1003, Shewanella_sp._NWS_MAG_00001__testmultiplegenomes.RAST.CDS.732, Shewanella_sp._NWS_MAG_00001__testmultiplegenomes.RAST.CDS.3083, Shewanella_sp._NWS_MAG_00001__testmultiplegenomes.RAST.CDS.2011, Shewanella_sp._NWS_MAG_00001__testmultiplegenomes.RAST.CDS.311, Shewanella_sp._NWS_MAG_00001__testmultiplegenomes.RAST.CDS.3011, Shewanella_sp._NWS_MAG_00001__testmultiplegenomes.RAST.CDS.2194